MAGs_co_1366 (ParkinsonLab/ChickenGIT_modeling): mycobactin biosynthesis
Organism: an organism or community that the file does not name
5 reactions and 2 genes.

1. Malonyl-CoA:[acyl-carrier-protein] S-malonyltransferase, EC 2.3.1.39
   Malonyl-CoA + ACP => CoA + Malonyl-acyl-carrierprotein-  (cytosol)
   Genes: MAGs_co_1366_fna35_3781_4725

2. myristate-[acyl-carrier-protein] ligase, EC 6.2.1.20
   ATP + ACP + Myristic acid => PPi + H+ + AMP + Myristoyl-ACP  (cytosol)
   Genes: MAGs_co_1366_fna29_380_2476

3. laurate-[acyl-carrier-protein] ligase, EC 6.2.1.20
   ATP + ACP + ddca => PPi + H+ + AMP + Dodecanoyl-ACP  (cytosol)
   Genes: MAGs_co_1366_fna29_380_2476

4. acyl-[acyl-carrier-protein] synthetase  (n-C10:0), EC 6.2.1.20
   ATP + ACP + Decanoate => PPi + H+ + AMP + Decanoyl-ACP  (cytosol)
   Genes: MAGs_co_1366_fna29_380_2476

5. acyl-[acyl-carrier-protein] synthetase  (n-C8:0), EC 6.2.1.20
   ATP + ACP + octanoate => PPi + H+ + AMP + Octanoyl-ACP  (cytosol)
   Genes: MAGs_co_1366_fna29_380_2476

Genes: MAGs_co_1366_fna35_3781_4725, MAGs_co_1366_fna29_380_2476